Cardiolipin Biosynthesis CL(i-12:0/i-18:0/i-16:0/a-15:0)[rac] (SMP0462231, PW481060)

Organism: Homo sapiens
Category: Metabolite Pathway / Metabolic

Reactions among these elements:
1. Dihydroxyacetone phosphate + NADH => Glycerol 3-phosphate + NAD; catalyst: Glycerol-3-phosphate dehydrogenase [NAD(+)], cytoplasmic (GPD1)
2. Isododecanoyl-CoA + Glycerol 3-phosphate => Coenzyme A + LysoPA(i-12:0/0:0); catalyst: Glycerol-3-phosphate acyltransferase (GPAM)
3. LysoPA(i-12:0/0:0) + Isooctadecanoyl-CoA => PA(i-12:0/i-18:0) + Coenzyme A; catalyst: 1-Acyl-sn-glycerol-3-phosphate acyltransferase epsilon (AGPAT5)
4. Cytidine triphosphate + PA(i-12:0/i-18:0) => Pyrophosphate + CDP-DG(i-12:0/i-18:0); catalyst: Phosphatidate cytidylyltransferase 2 (CDS2)
5. CDP-DG(i-12:0/i-18:0) + Glycerol 3-phosphate => PGP(i-12:0/i-18:0) + Cytidine monophosphate; catalyst: CDP-diacylglycerol--glycerol-3-phosphate 3-phosphatidyltransferase, mitochondrial (PGS1)

Proteins:
Glycerol-3-phosphate dehydrogenase [NAD(+)], cytoplasmic (GPD1, P21695); 1-Acyl-sn-glycerol-3-phosphate acyltransferase epsilon (AGPAT5, Q9NUQ2); Phosphatidate cytidylyltransferase 2 (CDS2, O95674); CDP-diacylglycerol--glycerol-3-phosphate 3-phosphatidyltransferase, mitochondrial (PGS1, Q32NB8); Phosphatidylglycerophosphatase and protein-tyrosine phosphatase 1 (PTPMT1, Q8WUK0); Cardiolipin synthase (CRLS1, Q9UJA2); Glycerol-3-phosphate acyltransferase

Genes in the diagram:
GPAM

Metabolites:
CDP-DG(i-12:0/i-18:0); CDP-DG(i-16:0/a-15:0); Coenzyme A; Cytidine monophosphate; Cytidine triphosphate; Dihydroxyacetone phosphate; Glycerol 3-phosphate; Hydrogen Ion; Isododecanoyl-CoA; Isooctadecanoyl-CoA; LysoPA(i-12:0/0:0); NAD; NADH; PA(i-12:0/i-18:0); PG(16:0/16:0); PGP(i-12:0/i-18:0); Phosphate; Pyrophosphate; Water

Description:
Cardiolipin (CL) is an important component of the inner mitochondrial membrane where it constitutes about 20% of the total lipid composition. It is essential for the optimal function of numerous enzymes that are involved in mitochondrial energy metabolism (Wikipedia). Cardiolipin biosynthesis occurs mainly in the mitochondria, but there also exists an alternative synthesis route for CDP-diacylglycerol that takes place in the endoplasmic reticulum. This second route may supplement this pathway. All membrane-localized enzymes are coloured dark green in the image. First, dihydroxyacetone phosphate (or glycerone phosphate) from glycolysis is used by the cytosolic enzyme glycerol-3-phosphate dehydrogenase [NAD(+)] to synthesize sn-glycerol 3-phosphate. Second, the mitochondrial outer membrane enzyme glycerol-3-phosphate acyltransferase esterifies an acyl-group to the sn-1 position of sn-glycerol 3-phosphate to form 1-acyl-sn-glycerol 3-phosphate (lysophosphatidic acid or LPA). Third, the enzyme 1-acyl-sn-glycerol-3-phosphate acyltransferase converts LPA into phosphatidic acid (PA or 1,2-diacyl-sn-glycerol 3-phosphate) by esterifying an acyl-group to the sn-2 position of the glycerol backbone. PA is then transferred to the inner mitochondrial membrane to continue cardiolipin synthesis. Fourth, magnesium-dependent phosphatidate cytidylyltransferase catalyzes the conversion of PA into CDP-diacylglycerol. Fifth, CDP-diacylglycerol--glycerol-3-phosphate 3-phosphatidyltransferase synthesizes phosphatidylglycerophosphate (PGP). Sixth, phosphatidylglycerophosphatase and protein-tyrosine phosphatase dephosphorylates PGP to form phosphatidylglycerol (PG). Last, cardiolipin synthase catalyzes the synthesis of cardiolipin by transferring a phosphatidyl group from a second CDP-diacylglycerol to PG. It requires a divalent metal cation cofactor.

References:
PMID 16678169, PMID 21173190, PMID 22409430, PMID 18238778, PMID 16460752, PMID 24549054, PMID 7772607, PMID 14702039, PMID 17974005